Lactobacillus_reuteri_MM4_1A_ (opencobra/cobratoolbox): Lysine metabolism
Organism: Limosilactobacillus reuteri MM4-1A
9 reactions and 8 genes.

1. 6-Amino-2-oxohexanoate cyclation
   6-amino-2-oxohexanoic acid ⇌ 1-piperideine-2-carboxylate + H2O  (cytosol)

2. N-acetyl-L,L-diaminopimelate deacetylase irreversible
   H2O + N6-Acetyl-LL-2,6-diaminoheptanedioate → LL-2,6-Diaminoheptanedioate + acetate  (cytosol)
   Genes: 548485.3.peg.1008

3. diaminopimelate epimerase, EC 5.1.1.7
   LL-2,6-Diaminoheptanedioate ⇌ meso-2,6-Diaminoheptanedioate  (cytosol)
   Genes: 548485.3.peg.1004

4. diaminopimelate decarboxylase, EC 4.1.1.20
   meso-2,6-Diaminoheptanedioate + H+ → CO2 + L-lysinium(1+)  (cytosol)
   Genes: 548485.3.peg.1006

5. dihydrodipicolinate synthase
   L-Aspartate 4-semialdehyde + pyruvate → 2,3-Dihydrodipicolinate + 2 H2O + H+  (cytosol)
   Genes: 548485.3.peg.1009

6. dihydrodipicolinate reductase (NADPH), EC 1.3.1.26
   2,3-Dihydrodipicolinate + H+ + NADPH → NADP+ + 2,3,4,5-Tetrahydrodipicolinate  (cytosol)
   Genes: 548485.3.peg.1010

7. L,L-diaminopimelate aminotransferase (irreversible)
   L-glutamate(1-) + H2O + H+ + 2,3,4,5-Tetrahydrodipicolinate → LL-2,6-Diaminoheptanedioate + 2-Oxoglutarate  (cytosol)

8. Acetyl-L,L-diaminopimelate aminotransferase
   2-Oxoglutarate + N6-Acetyl-LL-2,6-diaminoheptanedioate ⇌ N Acetyl L 2 amino 6 oxopimelate + L-glutamate(1-)  (cytosol)
   Genes: 548485.3.peg.1011 or 548485.3.peg.1134 or 548485.3.peg.1486

9. L-2-Amino-6-oxopimelate conversion to 2,3,4,5-Tetrahydrodipicolinate (spontaneous)
   L-2-Amino-6-oxopimelate → H2O + H+ + 2,3,4,5-Tetrahydrodipicolinate  (cytosol)